One subsystem of GCA_000026225.1 (dienerlab/2026_strain_course), a genome-scale metabolic model of an organism or community that the file does not name: 3 reactions and 7 genes.

1. Pyruvaldehyde:NAD+ oxidoreductase, EC 1.2.1.22
   H2O + NAD + 2-Oxopropanal -> 2 H+ + Pyruvate + NADH  (cytosol)
   Genes: CU928158_2_1428 or CU928158_2_1459 or CU928158_2_1518 or CU928158_2_2914 or CU928158_2_3404 or CU928158_2_382

2. L-Fuculose-1-phosphate lactaldehyde-lyase, EC 4.1.2.17
   L-Fuculose1-phosphate <-> Glycerone-phosphate + L-Lactaldehyde  (cytosol)
   Genes: CU928158_2_2669

3. (S)-lactaldehyde:NAD+ oxidoreductase, EC 1.2.1.21
   H2O + NAD + L-Lactaldehyde -> 2 H+ + NADH + L-Lactate  (cytosol)
   Genes: CU928158_2_1428 or CU928158_2_1459 or CU928158_2_1518 or CU928158_2_2914 or CU928158_2_3404 or CU928158_2_382

Genes: CU928158_2_1428, CU928158_2_1459, CU928158_2_1518, CU928158_2_2914, CU928158_2_3404, CU928158_2_382, CU928158_2_2669

Subsystem: lactate biosynthesis (archaea)